Path2Models BMID000000142695: Phenylalanine, tyrosine and tryptophan biosynthesis
Organism: Ruminococcus champanellensis (strain DSM 18848 / JCM 17042 / 18P13)
29 reactions and 19 genes.
The model assigns no subsystems; reactions are grouped by the KEGG pathway of their KEGG reaction, so a group may be only a fragment of its pathway. Arrows are two-way because the pipeline did not curate directions.

1. L-serine hydro-lyase [adding 1-C-(indol-3-yl)glycerol 3-phosphate; L-tryptophan and glyceraldehyde-3-phosphate-forming] (MNXR5139_i), EC 4.2.1.20
   H2O + D-glyceraldehyde 3-phosphate + L-tryptophan zwitterion <-> L-serine + (1S,2R)-1-C-(indol-3-yl)glycerol 3-phosphate(2-)  (intracellular)
   Genes: RUM_RS01235 or trpB or trpA

2. (1S,2R)-1-C-(indol-3-yl)glycerol 3-phosphate D-glyceraldehyde-3-phosphate-lyase (MNXR5141_i), EC 4.1.2.8, 4.2.1.20
   indole + D-glyceraldehyde 3-phosphate <-> (1S,2R)-1-C-(indol-3-yl)glycerol 3-phosphate(2-)  (intracellular)
   Genes: trpA

3. 1-(2-Carboxyphenylamino)-1-deoxy-D-ribulose-5-phosphate carboxy-lyase(cyclizing) (MNXR3091_i), EC 4.1.1.48
   H(+) + 1-(2-carboxylatophenylamino)-1-deoxy-D-ribulose 5-phosphate(3-) <-> CO(2) + H2O + (1S,2R)-1-C-(indol-3-yl)glycerol 3-phosphate(2-)  (intracellular)
   Genes: trpC

4. prephenate hydro-lyase (decarboxylating; phenylpyruvate-forming) (MNXR4404_i), EC 1.3.1.12, 4.2.1.51, 4.2.1.91
   H(+) + prephenate <-> CO(2) + H2O + keto-phenylpyruvate  (intracellular)
   Genes: RUM_RS06435

5. L-arogenate hydro-lyase (decarboxylating; L-phenylalanine-forming) (MNXR8552_i), EC 4.2.1.51, 4.2.1.91
   H(+) + L-arogenate(1-) <-> CO(2) + H2O + L-phenylalanine  (intracellular)
   Genes: RUM_RS06435

6. Prephenate:NAD+ oxidoreductase(decarboxylating) (MNXR4402_i), EC 1.3.1.12, 1.3.1.43, 1.3.1.52
   prephenate + NAD(+) <-> NADH(2-) + CO(2) + 3-(4-hydroxyphenyl)pyruvate  (intracellular)
   Genes: RUM_RS05615

7. L-tyrosine:2-oxoglutarate aminotransferase (MNXR32524_i), EC 2.6.1.1, 2.6.1.5, 2.6.1.57, 2.6.1.9
   2-oxoglutarate + L-tyrosine zwitterion <-> 3-(4-hydroxyphenyl)pyruvate + L-glutamate  (intracellular)
   Genes: RUM_RS09560

8. Prephenate:NADP+ oxidoreductase(decarboxylating) (MNXR4403_i), EC 1.3.1.13, 1.3.1.43
   CO(2) + 3-(4-hydroxyphenyl)pyruvate + NADPH <-> NADP(+) + prephenate  (intracellular)
   Genes: RUM_RS05615

9. Shikimate:NADP+ 3-oxidoreductase (MNXR55917_i), EC 1.1.1.25, 1.1.1.282
   H(+) + NADPH + 3-Dehydroshikimate <-> NADP(+) + shikimate  (intracellular)
   Genes: RUM_RS11485

10. ATP:shikimate 3-phosphotransferase (MNXR4842_i), EC 2.7.1.71
   H(+) + 3-phosphoshikimate + ADP <-> ATP + shikimate  (intracellular)
   Genes: RUM_RS11490

11. Shikimate:pyrroloquinoline-quinone 3-oxidoreductase (MNXR59365_i), EC 1.1.5.8, 1.1.99.25
   3-Dehydroshikimate + pyrroloquinoline quinol(3-) <-> pyrroloquinoline quinone + shikimate  (intracellular)
   Genes: RUM_RS11485

12. shikimate:NAD+ 3-oxidoreductase (MNXR56274_i), EC 1.1.1.-, 1.1.1.25, 1.1.1.282
   H(+) + NADH(2-) + 3-Dehydroshikimate <-> shikimate + NAD(+)  (intracellular)
   Genes: RUM_RS11485

13. L-phenylalanine:NAD+ oxidoreductase (deaminating) (MNXR7121_i), EC 1.4.1.20, 1.4.1.9
   H2O + NAD(+) + L-phenylalanine <-> H(+) + NADH(2-) + NH4(+) + keto-phenylpyruvate  (intracellular)
   Genes: RUM_RS09560

14. chorismate pyruvate-lyase (amino-accepting; anthranilate-forming) (MNXR729_i), EC 4.1.3.27
   H(+) + anthranilate + H2O + pyruvate <-> NH4(+) + chorismate(2-)  (intracellular)
   Genes: trpE or RUM_RS04360

15. 5-O-(1-Carboxyvinyl)-3-phosphoshikimate phosphate-lyase (chorismate-forming) (MNXR1160_i), EC 4.2.3.5
   chorismate(2-) + phosphate <-> 5-O-(1-carboxylatovinyl)-3-phosphonatoshikimate  (intracellular)
   Genes: aroC

16. Phosphoenolpyruvate:3-phosphoshikimate 5-O-(1-carboxyvinyl)-transferase (MNXR4464_i), EC 2.5.1.19
   3-phosphoshikimate + phosphoenolpyruvate <-> 5-O-(1-carboxylatovinyl)-3-phosphonatoshikimate + phosphate  (intracellular)
   Genes: aroA

17. Chorismate pyruvate-lyase (amino-accepting) (MNXR32743_i), EC 4.1.3.27
   H(+) + anthranilate + pyruvate + L-glutamate <-> chorismate(2-) + L-glutamine zwitterion  (intracellular)
   Genes: trpE or RUM_RS04360

18. Chorismate pyruvatemutase (MNXR1159_i), EC 5.4.99.5
   chorismate(2-) <-> prephenate  (intracellular)
   Genes: RUM_RS06435 or RUM_RS08065

19. L-Phenylalanine:oxygen oxidoreductase (deaminating) (MNXR10200_i), EC 1.4.3.2
   H2O + dioxygen + L-phenylalanine <-> NH4(+) + keto-phenylpyruvate + hydrogen peroxide  (intracellular)
   Genes: RUM_RS09560

20. L-Tyrosine:oxygen oxidoreductase (deaminating) (MNXR14134_i), EC 1.4.3.2
   H(+) + H2O + dioxygen + L-tyrosine zwitterion <-> H(+) + NH4(+) + 3-(4-hydroxyphenyl)pyruvate + hydrogen peroxide  (intracellular)
   Genes: RUM_RS09560

21. L-tyrosine:pyruvate aminotransferase (MNXR18726_i), EC 2.6.1.58
   pyruvate + L-tyrosine zwitterion <-> 3-(4-hydroxyphenyl)pyruvate + L-alanine zwitterion  (intracellular)
   Genes: RUM_RS09560

22. L-phenylalanine:pyruvate aminotransferase (MNXR8072_i), EC 2.6.1.58
   pyruvate + L-phenylalanine <-> keto-phenylpyruvate + L-alanine zwitterion  (intracellular)
   Genes: RUM_RS09560

23. L-Phenylalanine:2-oxoglutarate aminotransferase (MNXR32168_i), EC 2.6.1.1, 2.6.1.24, 2.6.1.42, 2.6.1.5, 2.6.1.57, 2.6.1.58, 2.6.1.60, 2.6.1.7, 2.6.1.9
   2-oxoglutarate + L-phenylalanine <-> keto-phenylpyruvate + L-glutamate  (intracellular)
   Genes: RUM_RS09560

24. L-serine hydro-lyase (adding indole; L-tryptophan-forming) (MNXR5140_i), EC 4.2.1.122, 4.2.1.20
   H2O + L-tryptophan zwitterion <-> indole + L-serine  (intracellular)
   Genes: RUM_RS01235 or trpB or trpA

25. Phosphoenolpyruvate:D-erythrose-4-phosphate C-(1-carboxyvinyl)transferase (phosphate hydrolysing, 2-carboxy-2-oxoethyl-forming) (MNXR1486_i), EC 2.5.1.54, 4.1.2.15
   H2O + D-erythrose 4-phosphate(2-) + phosphoenolpyruvate <-> 7-phospho-2-dehydro-3-deoxy-D-arabino-heptonate + phosphate  (intracellular)
   Genes: aroF

26. 2-Dehydro-3-deoxy-D-arabino-heptonate 7-phosphate phosphate-lyase (cyclyzing) (MNXR1594_i), EC 4.2.3.4, 4.6.1.3
   (-)-3-dehydroquinate + phosphate <-> 7-phospho-2-dehydro-3-deoxy-D-arabino-heptonate  (intracellular)
   Genes: aroB

27. N-(5-Phospho-D-ribosyl)anthranilate:pyrophosphate phosphoribosyl-transferase (MNXR55047_i), EC 2.4.2.18
   anthranilate + 5-phosphoribosyl diphosphate <-> diphosphate(3-) + N-(5-phosphonato-beta-D-ribosyl)anthranilate  (intracellular)
   Genes: trpD

28. N-(5-Phospho-beta-D-ribosyl)anthranilate ketol-isomerase (MNXR4422_i), EC 5.3.1.24
   N-(5-phosphonato-beta-D-ribosyl)anthranilate <-> 1-(2-carboxylatophenylamino)-1-deoxy-D-ribulose 5-phosphate(3-)  (intracellular)
   Genes: RUM_RS04375

29. 3-Dehydroquinate hydro-lyase (MNXR55233_i), EC 4.2.1.10
   H2O + 3-Dehydroshikimate <-> (-)-3-dehydroquinate  (intracellular)
   Genes: aroQ

Genes: RUM_RS01235, trpB, trpA, RUM_RS09560, aroF, aroC, trpC, RUM_RS04375, trpD, trpE, RUM_RS04360, RUM_RS06435, RUM_RS08065, RUM_RS05615, aroA, RUM_RS11490, RUM_RS11485, aroQ, aroB